Arginine and Ornithine Degradation in an organism or community that the file does not name
Subsystem of MODELRICHARDS 2016 (fcentler/microbialSim), a genome-scale metabolic model of an organism or community that the file does not name. It holds 4 reactions and 2 genes.

- H+ + Ornithine -> CO2 + Putrescine in the cytosol. L-Ornithine carboxy-lyase (EC 4.1.1.17), no gene assigned.
- Ornithine -> H+ + NH3 + L-Proline in the cytosol. L-Ornithine ammonia-lyase(cyclizing) (EC 4.3.1.12), no gene assigned.
- H+ + L-Arginine -> CO2 + Agmatine in the cytosol. Arginine carboxy-lyase (EC 4.1.1.19), encoded by MMP1582.
- H2O + Agmatine -> Putrescine + Urea in the cytosol. Agmatine amidinohydrolase (EC 3.5.3.11), encoded by MMP1585.